Pathway: Glycerophospholipid metabolism - Mannheimia varigena USDA-ARS-USMARC-1388
KEGG pathway mve00564
Organism: Mannheimia varigena USDA-ARS-USMARC-1388 (Prokaryotes > Bacteria > other Gammaproteobacteria > Mannheimia)
Projected from a reference pathway through KEGG orthologs, so not all of it need apply to this organism.
Only part of this genome's gene assignments is listed here.
Class: Metabolism > Lipid metabolism

[Reactions]
* Phosphatidylserine => Phosphatidylethanolamine. Phosphatidylserine <=> Phosphatidylethanolamine + CO2 (R02055, EC 4.1.1.65). Catalysed by phosphatidylserine decarboxylase: X875_3010.
* 1,2-Diacyl-sn-glycerol => Phosphatidate. ATP + 1,2-Diacyl-sn-glycerol <=> ADP + Phosphatidate (R02240, EC 2.7.1.107). Catalysed by diacylglycerol kinase (ATP): X875_11380.
* sn-Glycerol 3-phosphate <=> Glycerone phosphate. sn-Glycerol 3-phosphate + NAD+ <=> Glycerone phosphate + NADH + H+ (R00842, EC 1.1.1.94). Catalysed by glycerol-3-phosphate dehydrogenase (NAD(P)+): X875_3160.
* 1-Acyl-sn-glycerol 3-phosphate => Phosphatidate. Phosphatidate + CoA <=> 1-Acyl-sn-glycerol 3-phosphate + Acyl-CoA (R02241, EC 2.3.1.51). Catalysed by 1-acyl-sn-glycerol-3-phosphate acyltransferase: X875_1360.
* sn-Glycerol 3-phosphate <=> Glycerone phosphate. sn-Glycerol 3-phosphate + NADP+ <=> Glycerone phosphate + NADPH + H+ (R00844, EC 1.1.1.94). Catalysed by glycerol-3-phosphate dehydrogenase (NAD(P)+): X875_3160.
* sn-Glycerol 3-phosphate => 1-Acyl-sn-glycerol 3-phosphate. Acyl phosphate + sn-Glycerol 3-phosphate <=> 1-Acyl-sn-glycerol 3-phosphate + Orthophosphate (R12241, EC 2.3.1.275). Catalysed by acyl phosphate:glycerol-3-phosphate acyltransferase: X875_6190.
* Phosphatidylglycerophosphate => Phosphatidylglycerol. Phosphatidylglycerophosphate + H2O <=> Phosphatidylglycerol + Orthophosphate (R02029, EC 3.1.3.27). Catalysed by phosphatidylglycerophosphatase A: X875_14660; phosphatidylglycerophosphatase B: X875_7800.
* Phosphatidylglycerol => Cardiolipin. 2 Phosphatidylglycerol <=> Cardiolipin + Glycerol (R07390, EC 2.7.8.-). Catalysed by cardiolipin synthase A/B: X875_9830.

[Modules complete in this genome]
* Phosphatidylethanolamine (PE) biosynthesis, PA => PS => PE (M00093)
